Purine synthesis in Klebsiella pneumoniae ATCC 25955
Subsystem of AGORA2 Klebsiella pneumoniae ATCC 25955, a genome-scale metabolic model of Klebsiella pneumoniae ATCC 25955, version 2.01. It holds 13 reactions and 20 genes.
Reactions are grouped by the subsystem they have in other AGORA2 strains.

- N6-(1,2-Dicarboxyethyl)-AMP ⇌ AMP + Fumarate in the cytoplasm. adenylsuccinate lyase (EC 4.3.2.2), encoded by K685_RS0125315 or WP_004176557.1 or K685_RS0125315 or WP_004176557.1. Rhea 16856; KEGG R01083; MetaNetX MNXR95493.
- (S)-2-[5-Amino-1-(5-phospho-D-ribosyl)imidazole-4-carboxamido]succinate ⇌ 5-Amino-1-(5-Phospho-D-ribosyl)imidazole-4-carboxamide + Fumarate in the cytoplasm. adenylosuccinate lyase (EC 4.3.2.2), encoded by K685_RS0125315 or WP_004176557.1 or K685_RS0125315 or WP_004176557.1. MetaNetX MNXR95494.
- 10-Formyltetrahydrofolate + 5-Amino-1-(5-Phospho-D-ribosyl)imidazole-4-carboxamide ⇌ 5-Formamido-1-(5-phospho-D-ribosyl)imidazole-4-carboxamide + 5,6,7,8-Tetrahydrofolate in the cytoplasm. Phosphoribosylaminoimidazolecarboxamide Formyltransferase (EC 2.1.2.3), encoded by K685_RS0104815 and K685_RS0104815. Rhea 22195; KEGG R04560; MetaNetX MNXR95639.
- H2O + IMP ⇌ 5-Formamido-1-(5-phospho-D-ribosyl)imidazole-4-carboxamide in the cytoplasm. IMP Cyclohydrolase (EC 2.1.2.3, 3.5.4.10), encoded by K685_RS0104815 and K685_RS0104815. Rhea 18448; KEGG R01127; MetaNetX MNXR100783.
- L-glutamine + H2O + 5-Phospho-alpha-D-ribose 1-diphosphate → L-glutamate + Diphosphate + 5-Phospho-beta-D-ribosylamine in the cytoplasm. Glutamine Phosphoribosyldiphosphate Amidotransferase (EC 2.4.2.14), encoded by WP_038806601.1 or K685_RS0115410 or WP_002913213.1 or K685_RS0119510. Rhea 14908; KEGG R01072; MetaNetX MNXR100287.
- ATP + Glycine + 5-Phospho-beta-D-ribosylamine → ADP + N1-(5-Phospho-D-ribosyl)glycinamide + H+ + phosphate in the cytoplasm. phosphoribosylglycinamide synthetase (EC 6.3.4.13), encoded by WP_002884357.1 or K685_RS0104810. MetaNetX MNXR69784.
- 10-Formyltetrahydrofolate + N1-(5-Phospho-D-ribosyl)glycinamide → N2-Formyl-N1-(5-phospho-D-ribosyl)glycinamide + H+ + 5,6,7,8-Tetrahydrofolate in the cytoplasm. phosphoribosylglycinamide formyltransferase, irreversible (EC 2.1.2.2), encoded by WP_004145656.1 or K685_RS0102560 or K685_RS0102560 or WP_004145656.1. MetaNetX MNXR2551.
- ATP + N2-Formyl-N1-(5-phospho-D-ribosyl)glycinamide + L-glutamine + H2O → ADP + 2-(Formamido)-N1-(5-phospho-D-ribosyl)acetamidine + L-glutamate + H+ + phosphate in the cytoplasm. Phosphoribosylformylglycinamidine Synthase (EC 6.3.5.3), encoded by K685_RS0102190 and unknown gene and K685_RS0102190. MetaNetX MNXR103165.
- ATP + 2-(Formamido)-N1-(5-phospho-D-ribosyl)acetamidine → ADP + 5-amino-1-(5-phospho-D-ribosyl)imidazole + 2 H+ + phosphate in the cytoplasm. phosphoribosylaminoimidazole synthase (EC 6.3.3.1), encoded by K685_RS0102565 or WP_004149288.1 or WP_004149288.1 or K685_RS0102565. MetaNetX MNXR103157.
- 5-amino-1-(5-phospho-D-ribosyl)imidazole + ATP + Bicarbonate → 5-amino-1-(5-phospho-D-ribosyl)imidazole-4-carboxylate + ADP + H+ + phosphate in the cytoplasm. Phosphoribosylaminoimidazole carboxylase (EC 4.1.1.21), encoded by K685_RS0113925 and K685_RS0113930. MetaNetX MNXR79878.
- 5-amino-1-(5-phospho-D-ribosyl)imidazole-4-carboxylate + L-aspartate + ATP → (S)-2-[5-Amino-1-(5-phospho-D-ribosyl)imidazole-4-carboxamido]succinate + ADP + H+ + phosphate in the cytoplasm. phosphoribosylaminoimidazolesuccinocarboxamide synthase (EC 6.3.2.6), encoded by K685_RS0102640 or WP_004149288.1 or K685_RS0102565. MetaNetX MNXR103158.
- ATP + Formate + N1-(5-Phospho-D-ribosyl)glycinamide → ADP + N2-Formyl-N1-(5-phospho-D-ribosyl)glycinamide + H+ + phosphate in the cytoplasm. GAR transformylase-T (EC 2.1.2.-), encoded by WP_038806895.1 or K685_RS0116995. MetaNetX MNXR2552.
- ATP + Inosine → ADP + H+ + IMP in the cytoplasm. Insosine Kinase (EC 2.7.1.73), encoded by K685_RS0120620. Rhea 21143; KEGG R01131; MetaNetX MNXR100845.

Genes: K685_RS0125315, WP_004176557.1, K685_RS0104815, K685_RS0113925, K685_RS0113930, WP_004145656.1, K685_RS0102560, WP_038806895.1, K685_RS0116995, WP_038806601.1, K685_RS0115410, WP_002913213.1, K685_RS0119510, K685_RS0120620, WP_002884357.1, K685_RS0104810, K685_RS0102565, WP_004149288.1, K685_RS0102640, K685_RS0102190